SRR9222331.asm1 (Gibbons-Lab/2021_microbiome_course_data): Nucleotides
Organism: an organism or community that the file does not name
5 reactions and 2 genes.
The model file names no subsystems; reactions are grouped by the subsystem or pathway that their identifiers have in BiGG, VMH, KEGG or MetaCyc, so a group may be only a fragment of its pathway.

1. Adenylate kinase (d form) (ADKd)
   DAMP + DATP <-> 2 DADP  (cytosol)
   Genes: k79_132_56

2. ADPglucose diphosphatase (ADPGLC), EC 3.6.1.13, 3.6.1.21, 3.6.1.9
   ADPglucose + H2O -> AMP + D-Glucose 1-phosphate + 2 H+  (cytosol)
   Genes: k79_113_55

3. Adenylate kinase (CPK1)
   CMP + CTP <-> 2 CDP  (cytosol)
   Genes: k79_132_56

4. Adenylate kinase (CYTK2_1)
   CTP + DCMP <-> CDP + DCDP  (cytosol)
   Genes: k79_132_56

5. Sulfate adenylyltransferase (SADT), EC 2.7.7.4
   ATP + H+ + Sulfate -> Adenosine 5'-phosphosulfate + Diphosphate  (cytosol)

Genes: k79_132_56, k79_113_55